1538463.5 (emmamglass/ProbioticsAndWomensHealth): Cysteine and methionine metabolism
Organism: Nocardia donostiensis
28 reactions and 38 genes.
The model file names no subsystems; reactions are grouped by the subsystem or pathway that their identifiers have in BiGG, VMH, KEGG or MetaCyc, so a group may be only a fragment of its pathway.
Identifiers like rop:ROP_30000 are KEGG genes, often of other species, which seem to stand in for this genome's matching genes.

- Mercaptopyruvate + Sulfite <-> Pyruvate + H2S2O3 in the cytosol. 3-Mercaptopyruvate:cyanide sulfurtransferase (EC 2.8.1.2), encoded by rop:ROP_30000 or noz:DMB37_26900 or nfa:NFA_5940 or noz:DMB37_26700.
- L-Cystine + H2O <-> Thiocysteine + NH3 + Pyruvate in the cytosol. L-Cystine L-Cysteine-Lyase (Deaminating) (EC 4.4.1.1, 4.4.1.8), encoded by fno:Fnod_0217.
- H2S2O3 + O-Acetyl-L-serine <-> S-sulfocysteine + Acetate + H+ in the cytosol. O3-Acetyl-L-serine acetate-lyase (adding hydrogen sulfide) (EC 2.5.1.47, 2.5.1.48), encoded by nbr:O3I_019890 or mbac:BN1209_0654.
- Succinyl-CoA + L-Homoserine -> O-Succinyl-L-homoserine + CoA in the cytosol. Homoserine O-Succinyltransferase (EC 2.3.1.46), encoded by ncy:NOCYR_0980.
- H2O + O-Succinyl-L-homoserine -> NH3 + Succinate + H+ + 2-Oxobutyrate in the cytosol. METBALT-RXN (EC 2.5.1.48, 4.3.1.-), encoded by ncy:NOCYR_4608.
- L-Cysteine + O-Succinyl-L-homoserine -> (2R)-2-azaniumyl-4-{[(2R)-2-azaniumyl-2-carboxylatoethyl]sulfanyl}butanoate + Succinate + H+ in the cytosol. O-Succinylhomoserine (Thiol)-Lyase (EC 2.5.1.48, 4.2.99.9), encoded by ncy:NOCYR_4608.
- H2O + (2R)-2-azaniumyl-4-{[(2R)-2-azaniumyl-2-carboxylatoethyl]sulfanyl}butanoate -> NH3 + Pyruvate + Homocysteine in the cytosol. Beta-cystathionase (EC 4.4.1.8), encoded by fno:Fnod_0217.
- H2O + S-Adenosyl-homocysteine <-> Homocysteine + Adenosine in the cytosol. ADENOSYLHOMOCYSTEINASE-RXN (EC 3.3.1.1), encoded by nfa:NFA_46130 or osp:Odosp_1429.
- 5-Methyltetrahydropteroyltri-L-glutamate + Homocysteine -> Tetrahydropteroyltri-L-glutamate + L-Methionine in the cytosol. 5-Methyltetrahydropteroyltriglutamate---Homocysteine S-Methyltransferase (EC 2.1.1.14), encoded by ncy:NOCYR_5049 or gry:D7I44_01340 or noz:DMB37_10425.
- Homocysteine + 5-Methyltetrahydrofolate <-> L-Methionine + Tetrahydrofolate in the cytosol. 5-Methyltetrahydrofolate:L-homocysteine S-methyltransferase (EC 2.1.1.13), encoded by ncy:NOCYR_3368.
- H2O + L-Methionine + trdox <-> L-Methionine S-oxide + trdrd in the cytosol. L-methionine:oxidized-thioredoxin S-oxidoreductase (EC 1.8.4.13, 1.8.4.14), encoded by nah:F5544_43670.
- H2O + ATP + L-Methionine -> Phosphate + PPi + S-Adenosyl-L-methionine + H+ in the cytosol. Methionine Adenosyltransferase (EC 2.5.1.6), encoded by ncy:NOCYR_3501.
- DNA cytosine + S-Adenosyl-L-methionine <-> DNA 5-methylcytosine + S-Adenosyl-homocysteine + H+ in the cytosol. DNA (cytosine-5-)-methyltransferase (EC 2.1.1.37), encoded by azi:AzCIB_0130 or ncy:NOCYR_0207 or sesp:BN6_12230 or ssyi:EKG83_01040 or ank:AnaeK_3948.
- H2O + S-Adenosyl-homocysteine <-> S-Ribosylhomocysteine + Adenine in the cytosol. S-Adenosyl-L-homocysteine homocysteinylribohydrolase (EC 3.2.2.9), encoded by bagr:BA6348_10110.
- methylthioribose-1-phosphate + Adenine -> 5-Methylthioadenosine + Phosphate in the cytosol. S-Methyl-5'-Thioadenosine:Phosphate S-Methyl-5-Thio-Alpha-D-Ribosyl-Transferase (EC 2.4.2.28), encoded by thep:DYI95_005460 or tmr:Tmar_1098 or thef:E1B22_09150 or ncy:NOCYR_0882.
- S-Adenosylmethioninamine + Putrescine <-> Spermidine + H+ + 5-Methylthioadenosine in the cytosol. Putrescine Aminopropyltransferase (EC 2.5.1.16), encoded by ncy:NOCYR_3687 or ncy:NOCYR_4108.
- Spermine + H+ + 5-Methylthioadenosine <-> Spermidine + S-Adenosylmethioninamine in the cytosol. S-Adenosylmethioninamine:Spermidine 3-Aminopropyltransferase (EC 2.5.1.16, 2.5.1.22), encoded by ncy:NOCYR_3687 or ncy:NOCYR_4108.
- H2O + 5-Methylthioadenosine <-> 5-Methylthio-D-ribose + Adenine in the cytosol. 5'-methylthioadenosine nucleosidase (EC 3.2.2.16, 3.2.2.9), encoded by bagr:BA6348_10110.
- Acetyl-CoA + L-Homoserine -> O-Acetyl-L-homoserine + CoA in the cytosol. Acetyl-CoA:L-homoserine O-acetyltransferase (EC 2.3.1.31), encoded by ncy:NOCYR_0980.
- H2S + O-Acetyl-L-homoserine -> Acetate + Homocysteine in the cytosol. O-Acetyl-L-Homoserine:Hydrogen Sulfide S-(3-Amino-3-Carboxypropyl)Transferase (EC 2.5.1.49, 4.2.99.10), encoded by noz:DMB37_26185.
- L-Cysteine + O-Acetyl-L-homoserine -> Acetate + H+ + Cystathionine in the cytosol. O-Acetyl-L-Homoserine Succinate-Lyase (Adding Cysteine) (EC 2.5.1.48), encoded by ncy:NOCYR_4608.
- Acetyl-CoA + L-Serine <-> CoA + O-Acetyl-L-serine in the cytosol. Serine Acetyltransferase (EC 2.3.1.30), encoded by mpl:Mpal_1220 or vei:Veis_4712.
- H2S + O-Acetyl-L-serine -> Acetate + L-Cysteine in the cytosol. Cysteine Synthase (EC 2.5.1.47, 2.5.1.65), encoded by pfla:Pflav_073950 or ncy:NOCYR_4954 or nfa:PNF1_240.
- O2 + L-Cysteine <-> H+ + 3-Sulfinoalanine in the cytosol. Cysteine Dioxygenase (EC 1.13.11.20), encoded by mfu:LILAB_04065.
- 2-Oxoglutarate + 3-Sulfinoalanine <-> 3-Sulfinopyruvate + L-Glutamate in the cytosol. 3-Sulfino-L-Alanine:2-Oxoglutarate Aminotransferase (EC 2.6.1.1), encoded by thc:TCCBUS3UF1_22070 or pmut:DPM13_18890.
- 2-Oxoglutarate + L-Cysteate <-> 3-Sulfopyruvate + L-Glutamate in the cytosol. L-Cysteate:2-oxoglutarate aminotransferase (EC 2.6.1.1), encoded by thc:TCCBUS3UF1_22070 or pmut:DPM13_18890.
- L-Glutamate + Mercaptopyruvate <-> 2-Oxoglutarate + L-Cysteine in the cytosol. CGT (EC 2.6.1.1, 2.6.1.3), encoded by thc:TCCBUS3UF1_22070 or pmut:DPM13_18890.
- H2O + L-Cysteine -> NH3 + Pyruvate + H+ + H2S in the cytosol. L-Cysteine Hydrogen-Sulfide-Lyase (Deaminating; Pyruvate-Forming) (EC 4.1.99.1, 4.4.1.1, 4.4.1.28), encoded by fno:Fnod_0217.